iECED1_1282 (pascalaldo/bigg_models_data): Transport Outer Membrane Porin
Organism: an organism or community that the file does not name
18 reactions and 3 genes.

1. deoxyribose transport via diffusion extracellular to periplasm
   2-Deoxy-D-ribose [extracellular space] <=> 2-Deoxy-D-ribose [periplasm]
   Genes: ECED1_0275 or ECED1_2681

2. 3 Phospho D glycerate transport via diffusion extracellular to periplasm
   3-Phospho-D-glycerate [extracellular space] <=> 3-Phospho-D-glycerate [periplasm]
   Genes: ECED1_0275 or ECED1_2681

3. Salmochelin SX via diffusion extracellular to periplasm
   Salmochelin-SX [extracellular space] <=> Salmochelin-SX [periplasm]
   Genes: ECED1_0275 or ECED1_2681

4. citrate transport via diffusion extracellular to periplasm
   Isocitrate [extracellular space] <=> Isocitrate [periplasm]
   Genes: ECED1_0275 or ECED1_2681

5. L cystine transport via diffusion extracellular to periplasm
   L-Cystine [extracellular space] <=> L-Cystine [periplasm]
   Genes: ECED1_0275 or ECED1_2681

6. Oxaloacetate transport via diffusion extracellular to periplasm, EC 5.3.2.2
   Oxaloacetate [extracellular space] <=> Oxaloacetate [periplasm]
   Genes: ECED1_0275 or ECED1_2681

7. Tetrathionate transport via diffusion extracellular to periplasm
   Tetrathionate [extracellular space] <=> Tetrathionate [periplasm]
   Genes: ECED1_0275 or ECED1_2681

8. D Tagatose transport via diffusion extracellular to periplasm
   D-Tagatose [extracellular space] <=> D-Tagatose [periplasm]
   Genes: ECED1_0275 or ECED1_2681

9. cisaconitat transport via diffusion extracellular to periplasm
   cis-Aconitate [extracellular space] <=> cis-Aconitate [periplasm]
   Genes: ECED1_0275 or ECED1_2681

10. Aminoimidazole riboside transport via diffusion extracellular to periplasm
   Aminoimidazole-riboside [extracellular space] <=> Aminoimidazole-riboside [periplasm]
   Genes: ECED1_0275 or ECED1_2681

11. AEP transport via diffusion extracellular to periplasm
   2-Aminoethylphosphonate [extracellular space] <=> 2-Aminoethylphosphonate [periplasm]
   Genes: ECED1_0275 or ECED1_2681

12. D Glycerate 2 phosphate transport via diffusion extracellular to periplasm
   D-Glycerate-2-phosphate [extracellular space] <=> D-Glycerate-2-phosphate [periplasm]
   Genes: ECED1_0275 or ECED1_2681

13. Formamide transport via diffusion extracellular to periplasm
   Formamide [extracellular space] <=> Formamide [periplasm]
   Genes: ECED1_0275 or ECED1_2681

14. cellobiose transport transport via diffusion extracellular to periplasm
   cellobiose [extracellular space] <=> Cellobiose [periplasm]
   Genes: ECED1_0275 or ECED1_0959 or ECED1_2681

15. raffinose transport transport via diffusion extracellular to periplasm
   Raffinose [extracellular space] <=> Raffinose [periplasm]
   Genes: ECED1_0275 or ECED1_0959 or ECED1_2681

16. 3 hydroxyphenylacetic acid transport via diffusion extracellular to periplasm
   3 Hydroxyphenylacetic acid [extracellular space] <=> 3 Hydroxyphenylacetic acid [periplasm]
   Genes: ECED1_0275 or ECED1_0959 or ECED1_2681

17. D Galactosamine transport transport via diffusion extracellular to periplasm
   D Galactosamine [extracellular space] <=> D Galactosamine [periplasm]
   Genes: ECED1_0275 or ECED1_0959 or ECED1_2681

18. Salicin transport transport via diffusion extracellular to periplasm
   Salicin [extracellular space] <=> Salicin [periplasm]
   Genes: ECED1_0275 or ECED1_0959 or ECED1_2681